Transport, Outer Membrane Porin in an organism or community that the file does not name
Subsystem of G62_carveme (liaochen1988/Deep_learning_metabolomics_Sergei), a genome-scale metabolic model of an organism or community that the file does not name. It holds 34 reactions.
The model file names no subsystems; reactions are grouped by the subsystem or pathway that their identifiers have in BiGG, VMH, KEGG or MetaCyc, so a group may be only a fragment of its pathway.

- Meso-2,6-Diaminoheptanedioate [extracellular space] ⇌ Meso-2,6-Diaminoheptanedioate [periplasm]. Meso-2,6-Diaminoheptanedioate transport via diffusion (extracellular to periplasm), no gene assigned.
- L-alanine-D-glutamate-meso-2,6-diaminoheptanedioate [extracellular space] ⇌ L-alanine-D-glutamate-meso-2,6-diaminoheptanedioate [periplasm]. LalaDgluMdap (tripeptide) transport via diffusion (extracellular to periplasm), no gene assigned.
- N-Acetyl-D-glucosamine [extracellular space] ⇌ N-Acetyl-D-glucosamine [periplasm]. N-Acetyl-D-glucosamine transport via diffusion (extracellular to periplasm), no gene assigned.
- Adenine [extracellular space] ⇌ Adenine [periplasm]. Adenine transport via diffusion (extracellular to periplasm), no gene assigned.
- D-Alanyl-D-alanine [extracellular space] ⇌ D-Alanyl-D-alanine [periplasm]. D-alanyl-D-alanine (DalaDala) transport via diffusion (extracellular to periplasm), no gene assigned.
- L-Arabinose [extracellular space] ⇌ L-Arabinose [periplasm]. L-arabinose transport via diffusion (extracellular to periplasm), no gene assigned.
- L-Ascorbate [extracellular space] ⇌ L-Ascorbate [periplasm]. L-ascorbate transport via diffusion (extracellular to periplasm), no gene assigned.
- L-Aspartate [extracellular space] ⇌ L-Aspartate [periplasm]. L-aspartate transport via diffusion (extracellular to periplasm), no gene assigned.
- Cadmium [extracellular space] ⇌ Cadmium [periplasm]. Cadmium (Cd+2) transport via diffusion (extracellular to periplasm), no gene assigned.
- Cys Gly [extracellular space] ⇌ Cys Gly [periplasm]. L-Cysteinylglycine transport via diffusion (extracellular to periplasm), no gene assigned.
- CO2 [extracellular space] ⇌ CO2 [periplasm]. CO2 transport via diffusion (extracellular to periplasm), spontaneous (no gene).
- Co2+ [extracellular space] ⇌ Co2+ [periplasm]. Cobalt (Co+2) transport via diffusion (extracellular to periplasm), no gene assigned.
- Copper [extracellular space] ⇌ Copper [periplasm]. Copper (Cu+2) transport via diffusion (extracellular to periplasm), no gene assigned.
- D Arabinose [extracellular space] ⇌ D Arabinose [periplasm]. D-arabinose transport via diffusion (extracellular to periplasm), no gene assigned.
- Fe2+ [extracellular space] ⇌ Fe2+ [periplasm]. Iron (II) transport via diffusion (extracellular to periplasm), no gene assigned.
- Formate [extracellular space] ⇌ Formate [periplasm]. Formate transport via diffusion (extracellular to periplasm), no gene assigned.
- L-Glutamate [extracellular space] ⇌ L-Glutamate [periplasm]. L-glutamate transport via diffusion (extracellular to periplasm), no gene assigned.
- H2O [extracellular space] ⇌ H2O [periplasm]. H2O transport via diffusion (extracellular to periplasm), spontaneous (no gene).
- L-Histidine [extracellular space] ⇌ L-Histidine [periplasm]. L-histidine transport via diffusion (extracellular to periplasm), no gene assigned.
- L-Isoleucine [extracellular space] ⇌ L-Isoleucine [periplasm]. L-isoleucine transport via diffusion (extracellular to periplasm), no gene assigned.
- Potassium [extracellular space] ⇌ Potassium [periplasm]. Potassium transport via diffusion (extracellular to periplasm), no gene assigned.
- D-Methionine [extracellular space] ⇌ D-Methionine [periplasm]. D-methionine transport via diffusion (extracellular to periplasm), no gene assigned.
- L-Methionine [extracellular space] ⇌ L-Methionine [periplasm]. L-methionine transport via diffusion (extracellular to periplasm), no gene assigned.
- Magnesium [extracellular space] ⇌ Magnesium [periplasm]. Magnesium (Mg+2) transport via diffusion (extracellular to periplasm), no gene assigned.
- Ammonium [extracellular space] ⇌ Ammonium [periplasm]. Ammonia transport via diffusion (extracellular to periplasm), spontaneous (no gene).
- Nitrite [extracellular space] ⇌ Nitrite [periplasm]. Nitrite transport via diffusion (extracellular to periplasm), no gene assigned.
- O2 [extracellular space] ⇌ O2 [periplasm]. Oxygen transport via diffusion (extracellular to periplasm), spontaneous (no gene).
- L-Phenylalanine [extracellular space] ⇌ L-Phenylalanine [periplasm]. L-phenylalanine transport via diffusion (extracellular to periplasm), no gene assigned.
- Phosphonate [extracellular space] ⇌ Phosphonate [periplasm]. Phosphonate transport via diffusion (extracellular to periplasm), no gene assigned.
- D-Ribose [extracellular space] ⇌ D-Ribose [periplasm]. Ribose transport via diffusion (extracellular to periplasm), no gene assigned.
- Sulfite [extracellular space] ⇌ Sulfite [periplasm]. Sulfite transport via diffusion (extracellular to periplasm), no gene assigned.
- L-Tryptophan [extracellular space] ⇌ L-Tryptophan [periplasm]. L-tryptophan transport via diffusion (extracellular to periplasm), no gene assigned.
- L-Tyrosine [extracellular space] ⇌ L-Tyrosine [periplasm]. L-tyrosine transport via diffusion (extracellular to periplasm), no gene assigned.
- L-Valine [extracellular space] ⇌ L-Valine [periplasm]. L-valine transport via diffusion (extracellular to periplasm), no gene assigned.